Cardiolipin Biosynthesis CL(i-14:0/20:0/i-22:0/25:0) (SMP0329298, PW334991)

Organism: Mus musculus
Category: Metabolite Pathway / Metabolic
Propagated by homology from PW248088

Summary
Cardiolipin (CL) is an important component of the inner mitochondrial membrane where it constitutes about 20% of the total lipid composition. It is essential for the optimal function of numerous enzymes that are involved in mitochondrial energy metabolism (Wikipedia). Cardiolipin biosynthesis occurs mainly in the mitochondria, but there also exists an alternative synthesis route for CDP-diacylglycerol that takes place in the endoplasmic reticulum. This second route may supplement this pathway. All membrane-localized enzymes are coloured dark green in the image. First, dihydroxyacetone phosphate (or glycerone phosphate) from glycolysis is used by the cytosolic enzyme glycerol-3-phosphate dehydrogenase [NAD(+)] to synthesize sn-glycerol 3-phosphate. Second, the mitochondrial outer membrane enzyme glycerol-3-phosphate acyltransferase esterifies an acyl-group to the sn-1 position of sn-glycerol 3-phosphate to form 1-acyl-sn-glycerol 3-phosphate (lysophosphatidic acid or LPA). Third, the enzyme 1-acyl-sn-glycerol-3-phosphate acyltransferase converts LPA into phosphatidic acid (PA or 1,2-diacyl-sn-glycerol 3-phosphate) by esterifying an acyl-group to the sn-2 position of the glycerol backbone. PA is then transferred to the inner mitochondrial membrane to continue cardiolipin synthesis. Fourth, magnesium-dependent phosphatidate cytidylyltransferase catalyzes the conversion of PA into CDP-diacylglycerol. Fifth, CDP-diacylglycerol--glycerol-3-phosphate 3-phosphatidyltransferase synthesizes phosphatidylglycerophosphate (PGP). Sixth, phosphatidylglycerophosphatase and protein-tyrosine phosphatase dephosphorylates PGP to form phosphatidylglycerol (PG). Last, cardiolipin synthase catalyzes the synthesis of cardiolipin by transferring a phosphatidyl group from a second CDP-diacylglycerol to PG. It requires a divalent metal cation cofactor.

Proteins
Glycerol-3-phosphate dehydrogenase [NAD(+)], cytoplasmic (Gpd1, P13707); Glycerol-3-phosphate dehydrogenase [NAD(+)], cytoplasmic (Gpd1, Q5DTS5); 1-Acyl-sn-glycerol-3-phosphate acyltransferase epsilon (Agpat5, Q9D1E8); 1-acyl-sn-glycerol-3-phosphate acyltransferase epsilon (Agpat5, Q8CGN6); Phosphatidate cytidylyltransferase 2 (Cds2, Q99L43); Phosphatidate cytidylyltransferase 2 (Cds2, Q6NSU1); CDP-diacylglycerol--glycerol-3-phosphate 3-phosphatidyltransferase, mitochondrial (Pgs1, Q8BHF7); CDP-diacylglycerol--glycerol-3-phosphate 3-phosphatidyltransferase, mitochondrial (Pgs1, Q8R4R7); Phosphatidylglycerophosphatase and protein-tyrosine phosphatase 1 (Ptpmt1, Q66GT5); Phosphatidylglycerophosphatase and protein-tyrosine phosphatase 1 (Ptpmt1, Q9D622); Glycerol-3-phosphate acyltransferase; Cardiolipin synthase

Genes in the diagram
Gpam, Crls1

Metabolites
Coenzyme A; Cytidine monophosphate; Cytidine triphosphate; Dihydroxyacetone phosphate; Eicosanoyl-CoA; Glycerol 3-phosphate; Hydrogen Ion; Isotetradecanoyl-CoA; LysoPA(i-14:0/0:0); NAD; NADH; PG(16:0/16:0); Phosphate; Pyrophosphate; Water

Reactions among these elements
1. Dihydroxyacetone phosphate + NADH => Glycerol 3-phosphate + NAD; catalysed by Glycerol-3-phosphate dehydrogenase [NAD(+)], cytoplasmic (Gpd1)
2. Isotetradecanoyl-CoA + Glycerol 3-phosphate => Coenzyme A + LysoPA(i-14:0/0:0); catalysed by Glycerol-3-phosphate acyltransferase

References
PMID 3027100, PMID 3755721, PMID 3015943, PMID 1721057, PMID 16682971, PMID 16141072